Cofactor and Prosthetic Group Biosynthesis in an organism or community that the file does not name (part 2 of 2)
Subsystem of iEC042_1314 (pascalaldo/bigg_models_data), a genome-scale metabolic model of an organism or community that the file does not name. It holds 227 reactions and 178 genes.
The model file names no subsystems; reactions are grouped by the subsystem or pathway that their identifiers have in BiGG, VMH, KEGG or MetaCyc, so a group may be only a fragment of its pathway.

109. coproporphyrinogen oxidase (O2 required) (CPPPGO), EC 1.3.3.3
   Coproporphyrinogen III + 2 H+ + O2 => 2 CO2 + 2 H2O + Protoporphyrinogen IX  (cytosol)
   Genes: EC042_2644

110. protoporphyrinogen oxidase (aerobic) (PPPGO), EC 1.3.3.4
   1.5 O2 + Protoporphyrinogen IX => 3 H2O + Protoporphyrin  (cytosol)
   Genes: EC042_4228

111. protoporphyrinogen oxidase (anaerobic) (PPPGO3), EC 1.3.3.4
   3 Fumarate + Protoporphyrinogen IX => Protoporphyrin + 3 Succinate  (cytosol)
   Genes: EC042_4228

112. Oxygen Independent coproporphyrinogen-III oxidase (CPPPGO2), EC 1.3.98.3, 1.3.99.22
   2 S-Adenosyl-L-methionine + Coproporphyrinogen III => 2 CO2 + 2 5'-Deoxyadenosine + 2 L-Methionine + Protoporphyrinogen IX  (cytosol)
   Genes: EC042_4240

113. O-Phospho-4-hydroxy-L-threonine:2-oxoglutarate aminotransferase (OHPBAT), EC 2.6.1.52
   L-Glutamate + 2-Oxo-3-hydroxy-4-phosphobutanoate <=> 2-Oxoglutarate + O-Phospho-4-hydroxy-L-threonine  (cytosol)
   Genes: EC042_0997

114. 2-succinyl-5-enolpyruvyl-6-hydroxy-3-cyclohexene-1-carboxylate synthase (SEPHCHCS), EC 2.2.1.9
   2-Oxoglutarate + H+ + Isochorismate => 2-succinyl-5-enolpyruvyl-6-hydroxy-3-cyclohexene-1-carboxylate + CO2  (cytosol)
   Genes: EC042_2508

115. 2-succinyl-6-hydroxy-2,4-cyclohexadiene 1-carboxylate synthase (SHCHCS3), EC 4.2.99.20
   2-succinyl-5-enolpyruvyl-6-hydroxy-3-cyclohexene-1-carboxylate => 2-Succinyl-6-hydroxy-2,4-cyclohexadiene-1-carboxylate + Pyruvate  (cytosol)
   Genes: EC042_2507

116. 4-Hydroxy-L-threonine synthase (4HTHRS), EC 4.2.3, 4.2.3.1
   H2O + O-Phospho-4-hydroxy-L-threonine => 4-Hydroxy-L-threonine + Phosphate  (cytosol)
   Genes: EC042_0003

117. 4-Hydroxy-L-threonine kinase (4HTHRK), EC 2.7.1
   4-Hydroxy-L-threonine + ATP => ADP + H+ + O-Phospho-4-hydroxy-L-threonine  (cytosol)
   Genes: EC042_0002

118. 4-amino-2-methyl-5-phosphomethylpyrimidine synthetase (AMPMS2)
   5-amino-1-(5-phospho-D-ribosyl)imidazole + H2O + NAD+ => 4-Amino-2-methyl-5-phosphomethylpyrimidine + 2 Formate + 3 H+ + NADH  (cytosol)
   Genes: EC042_4361

119. phosphomethylpyrimidine kinase (PMPK), EC 2.7.4.7
   4-Amino-2-methyl-5-phosphomethylpyrimidine + ATP => 2-Methyl-4-amino-5-hydroxymethylpyrimidine diphosphate + ADP  (cytosol)
   Genes: EC042_2335

120. 2-Methyl-4-amino-5-hydroxymethylpyrimidine diphosphatase (2MAHMP)
   2-Methyl-4-amino-5-hydroxymethylpyrimidine diphosphate + H2O => 4-Amino-2-methyl-5-phosphomethylpyrimidine + H+ + Phosphate  (cytosol)
   Genes: EC042_0484 or EC042_1205

121. aspartate 1-decarboxylase (ASP1DC), EC 4.1.1.11, 4.1.1.15
   L-Aspartate + H+ => beta-Alanine + CO2  (cytosol)
   Genes: EC042_0130

122. pantothenate synthase (PANTS), EC 6.3.2.1
   beta-Alanine + ATP + (R)-Pantoate => AMP + H+ + (R)-Pantothenate + Diphosphate  (cytosol)
   Genes: EC042_0134

123. pantothenate kinase (PNTK), EC 2.7.1.33
   ATP + (R)-Pantothenate => D-4'-Phosphopantothenate + ADP + H+  (cytosol)
   Genes: EC042_4346

124. phosphopantothenate-cysteine ligase (PPNCL2), EC 6.3.2.5
   D-4'-Phosphopantothenate + CTP + L-Cysteine => N-((R)-4-Phosphopantothenoyl)-L-cysteine + CMP + H+ + Diphosphate  (cytosol)
   Genes: EC042_3945

125. phosphopantothenoylcysteine decarboxylase (PPCDC), EC 4.1.1.36
   N-((R)-4-Phosphopantothenoyl)-L-cysteine + H+ => CO2 + Pantetheine 4'-phosphate  (cytosol)
   Genes: EC042_3945

126. pantetheine-phosphate adenylyltransferase (PTPATi), EC 2.7.7.3
   ATP + H+ + Pantetheine 4'-phosphate => Dephospho-CoA + Diphosphate  (cytosol)
   Genes: EC042_3941

127. dephospho-CoA kinase (DPCOAK), EC 2.7.1.24
   ATP + Dephospho-CoA => ADP + CoA + H+  (cytosol)
   Genes: EC042_0102

128. triphosphoribosyl-dephospho-CoA synthase (TPRDCOAS), EC 2.4.2.52
   ATP + Dephospho-CoA => 2'-(5''-triphosphoribosyl)-3'-dephospho-CoA + Adenine  (cytosol)
   Genes: EC042_0650

129. L-aspartate oxidase (ASPO3)
   L-Aspartate + Ubiquinone-8 => H+ + Iminoaspartate + Ubiquinol-8  (cytosol)
   Genes: EC042_2778

130. quinolinate synthase (QULNS), EC 2.5.1.72
   Dihydroxyacetone phosphate + Iminoaspartate => 2 H2O + Phosphate + Quinolinate  (cytosol)
   Genes: EC042_0770

131. nicotinate-nucleotide diphosphorylase (carboxylating) (NNDPR), EC 2.4.2.19
   2 H+ + 5-Phospho-alpha-D-ribose 1-diphosphate + Quinolinate => CO2 + Nicotinate D-ribonucleotide + Diphosphate  (cytosol)
   Genes: EC042_0108

132. Nicotinate-nucleotide dimethylbenzimidazole phosphoribosyltransferase (NNDMBRT), EC 2.4.2.21
   5,6-Dimethylbenzimidazole + Nicotinate D-ribonucleotide => N1-(5-Phospho-alpha-D-ribosyl)-5,6-dimethylbenzimidazole + H+ + Nicotinate  (cytosol)
   Genes: EC042_2229

133. alpha-ribazole 5-phosphate phosphatase (RZ5PP), EC 3.1.3.73
   N1-(5-Phospho-alpha-D-ribosyl)-5,6-dimethylbenzimidazole + H2O => Phosphate + N1-(alpha-D-ribosyl)-5,6-dimethylbenzimidazole  (cytosol)
   Genes: EC042_0673

134. Adenosylcobalamin 5'-phosphate synthase (ADOCBLS), EC 2.7.8.26
   Adenosine-GDP-cobinamide + N1-(alpha-D-ribosyl)-5,6-dimethylbenzimidazole => Adenosylcobalamin + GMP + H+  (cytosol)
   Genes: EC042_2230

135. cob(I)alamin adenosyltransferase (CBLAT), EC 2.5.1.17
   ATP + Cob(I)alamin + H+ <=> Adenosylcobalamin + Inorganic triphosphate  (cytosol)
   Genes: EC042_1395

136. Cobinamide adenyltransferase (CBIAT), EC 2.5.1.17
   ATP + Cobinamide + H+ <=> Adenosyl cobinamide + Inorganic triphosphate  (cytosol)
   Genes: EC042_1395

137. Adenosyl cobinamide kinase (ADOCBIK), EC 2.7.1.156
   Adenosyl cobinamide + ATP => Adenosyl cobinamide phosphate + ADP + H+  (cytosol)
   Genes: EC042_2231

138. Adenosyl cobinamide phosphate guanyltransferase (ACBIPGT), EC 2.7.7.62
   Adenosyl cobinamide phosphate + GTP + H+ => Adenosine-GDP-cobinamide + Diphosphate  (cytosol)
   Genes: EC042_2231

139. Adenosylcobalamin phosphate synthase (ADOCBLPS)
   N1-(5-Phospho-alpha-D-ribosyl)-5,6-dimethylbenzimidazole + Adenosine-GDP-cobinamide => Adenosylcobalamin-phosphate + GMP + H+  (cytosol)
   Genes: EC042_2230

140. Adenosylcobalamin phosphate phosphatase (ADOCBLPP)
   Adenosylcobalamin-phosphate [cytosol] + H2O [periplasm] => Adenosylcobalamin [cytosol] + Phosphate [periplasm]
   Genes: EC042_0673

141. nicotinic acid mononucleotide pyrophosphorylase (NAMNPP), EC 6.3.4.21
   ATP + H2O + Nicotinate + 5-Phospho-alpha-D-ribose 1-diphosphate => ADP + Nicotinate D-ribonucleotide + Phosphate + Diphosphate  (cytosol)
   Genes: EC042_1022

142. L-aspartate oxidase (ASPO5), EC 1.5.99
   L-Aspartate + Fumarate => H+ + Iminoaspartate + Succinate  (cytosol)
   Genes: EC042_2778

143. L-aspartate oxidase (ASPO6), EC 1.4.3.16
   L-Aspartate + O2 => Hydrogen peroxide + H+ + Iminoaspartate  (cytosol)
   Genes: EC042_2778

144. Chorismate pyruvate lyase (CHRPL), EC 4.1.3.40
   chorismate => 4-Hydroxybenzoate + Pyruvate  (cytosol)
   Genes: EC042_4408

145. cyclic pyranopterin monophosphate synthase (CPMPS), EC 4.1.99.18
   GTP + H2O => cyclic pyranopterin monophosphate + Diphosphate  (cytosol)
   Genes: EC042_0864 and EC042_0867

146. 3,4-Dihydroxy-2-butanone-4-phosphate synthase (DB4PS), EC 4.1.99.12
   D-Ribulose 5-phosphate => 3,4-dihydroxy-2-butanone 4-phosphate + Formate + H+  (cytosol)
   Genes: EC042_3339

147. riboflavin synthase (RBFSa), EC 2.5.1.78, 2.5.1.9
   4-(1-D-Ribitylamino)-5-aminouracil + 3,4-dihydroxy-2-butanone 4-phosphate => 6,7-Dimethyl-8-(1-D-ribityl)lumazine + 2 H2O + Phosphate  (cytosol)
   Genes: EC042_1831

148. riboflavin synthase (RBFSb), EC 2.5.1.9
   2 6,7-Dimethyl-8-(1-D-ribityl)lumazine => 4-(1-D-Ribitylamino)-5-aminouracil + Riboflavin  (cytosol)
   Genes: EC042_0450

149. flavin reductase (FLVR), EC 1.5.1.30, 1.5.1.41
   H+ + NADPH + Riboflavin => NADP+ + Reduced riboflavin  (cytosol)
   Genes: EC042_4222 or (EC042_2958 and EC042_2959)

150. flavin reductase (NAD) (FLVRx), EC 1.5.1.36, 1.5.1.41
   H+ + NADH + Riboflavin => NAD+ + Reduced riboflavin  (cytosol)
   Genes: EC042_4222

151. riboflavin kinase (RBFK), EC 2.7.1.26
   ATP + Riboflavin => ADP + FMN + H+  (cytosol)
   Genes: EC042_0027

152. FMN adenylyltransferase (FMNAT), EC 2.7.7.2
   ATP + FMN + H+ => FAD + Diphosphate  (cytosol)
   Genes: EC042_0027

153. FMN reductase (FMNRx), EC 1.5.1.-, 1.5.1.36, 1.5.1.39
   FMN + H+ + NADH => Reduced FMN + NAD+  (cytosol)
   Genes: EC042_1028 or EC042_4222

154. FMN reductase (FMNRx2), EC 1.5.1.-, 1.5.1.38, 1.5.1.39
   FMN + H+ + NADPH => Reduced FMN + NADP+  (cytosol)
   Genes: EC042_4222 or EC042_1028 or (EC042_2958 and EC042_2959)

155. 2,3-dihydroxybenzoylserine hydrolase (DHBSH)
   2,3-dihydroxybenzoylserine + H2O => 2,3-Dihydroxybenzoate + L-Serine  (cytosol)

156. 2,3-dihydro-2,3-dihydroxybenzoate dehydrogenase (DHBD), EC 1.3.1.28
   2,3-Dihydro-2,3-dihydroxybenzoate + NAD+ <=> 2,3-Dihydroxybenzoate + H+ + NADH  (cytosol)
   Genes: EC042_0634

157. 2,3-dihydroxybenzoate adenylate synthase (DHBS), EC 2.7.7.58
   2,3-Dihydroxybenzoate + ATP + H+ => (2,3-Dihydroxybenzoyl)adenylate + Diphosphate  (cytosol)
   Genes: EC042_0632

158. enterochelin synthase (ENTCS)
   3 (2,3-Dihydroxybenzoyl)adenylate + 3 L-seryl-AMP => 6 AMP + Enterochelin + 9 H+  (cytosol)
   Genes: EC042_0620

159. (L-seryl)adenylate synthase (SERASr)
   ATP + H+ + L-Serine <=> Diphosphate + L-seryl-AMP  (cytosol)
   Genes: EC042_0624

160. 1-Deoxy-D-xylulose kinase (DXYLK), EC 2.7.1
   ATP + 1-deoxy-D-xylulose => ADP + 1-deoxy-D-xylulose 5-phosphate + H+  (cytosol)
   Genes: EC042_3870

161. Erythrose 4-phosphate dehydrogenase (E4PD), EC 1.2.1.72
   D-Erythrose 4-phosphate + H2O + NAD+ <=> 4-Phospho-D-erythronate + 2 H+ + NADH  (cytosol)
   Genes: EC042_3136 or EC042_1945

162. Erythronate 4-phosphate (4per) dehydrogenase (PERD), EC 1.1.1.290
   4-Phospho-D-erythronate + NAD+ <=> H+ + NADH + 2-Oxo-3-hydroxy-4-phosphobutanoate  (cytosol)
   Genes: EC042_2561

163. FAD reductase (FADRx), EC 1.5.1.36, 1.5.1.37, 1.5.1.45
   FAD + H+ + NADH => FADH2 + NAD+  (cytosol)
   Genes: EC042_4222

164. FAD reductase (FADRx2), EC 1.5.1.30, 1.5.1.45
   FAD + H+ + NADPH => FADH2 + NADP+  (cytosol)
   Genes: EC042_2958 and EC042_2959

165. GDP diphosphokinase (GDPDPK), EC 2.7.6.5
   ATP + GDP => AMP + H+ + Guanosine 3',5'-bis(diphosphate)  (cytosol)
   Genes: EC042_2981 or EC042_3983

166. guanosine-3',5'-bis(diphosphate) 3'-diphosphatase (PPGPPDP), EC 3.1.7.2
   H2O + Guanosine 3',5'-bis(diphosphate) => GDP + Diphosphate  (cytosol)
   Genes: EC042_3983

167. glutathione hydralase (periplasmic) (GTHRDHpp), EC 3.4.19, 3.4.19.13
   Reduced glutathione + H2O => Cys-Gly + L-Glutamate  (periplasm)
   Genes: EC042_3708

168. GTP cyclohydrolase I (GTPCI), EC 3.5.4.16
   GTP + H2O => 2-Amino-4-hydroxy-6-(erythro-1,2,3-trihydroxypropyl)dihydropteridine triphosphate + Formate + H+  (cytosol)
   Genes: EC042_2386

169. 6-carboxy-5,6,7,8-tetrahydropterin synthase (CPH4S), EC 4.1.2.50
   2-Amino-4-hydroxy-6-(erythro-1,2,3-trihydroxypropyl)dihydropteridine triphosphate + H2O => Acetaldehyde + 6-carboxy-5,6,7,8-tetrahydropterin + H+ + Inorganic triphosphate  (cytosol)
   Genes: EC042_2960

170. 7-deaza-7-carboxyguanine synthase (CDGS), EC 4.3.99.3
   6-carboxy-5,6,7,8-tetrahydropterin + H+ => 7-deaza-7-carboxyguanine + Ammonium  (cytosol)

171. 7-cyano-7-carbaguanine synthase (CCGS), EC 6.3.4.20
   ATP + 7-deaza-7-carboxyguanine + Ammonium => ADP + H2O + H+ + Phosphate + 7-cyano-7-carbaguanine  (cytosol)
   Genes: EC042_0482

172. 7-cyano-7-deazaguanine reductase (CDGR), EC 1.7.1.13
   3 H+ + 2 NADPH + 7-cyano-7-carbaguanine => 2 NADP+ + 7-aminomethyl-7-deazaguanine  (cytosol)
   Genes: EC042_2992

173. dihydroneopterin triphosphate 2'-epimerase (DHPTPE), EC 5.1.99.
   2-Amino-4-hydroxy-6-(erythro-1,2,3-trihydroxypropyl)dihydropteridine triphosphate <=> dihydromonapterin-triphosphate  (cytosol)
   Genes: EC042_2544

174. Dihydroneopterin triphosphate pyrophosphatase (DNTPPA), EC 3.6.1.67
   2-Amino-4-hydroxy-6-(erythro-1,2,3-trihydroxypropyl)dihydropteridine triphosphate + H2O => Dihydroneopterin monophosphate + H+ + Diphosphate  (cytosol)
   Genes: EC042_0100 or EC042_2032

175. Dihydroneopterin monophosphate dephosphorylase (DNMPPA), EC 3.6.1, 3.6.1.-
   Dihydroneopterin monophosphate + H2O => Dihydroneopterin + Phosphate  (cytosol)

176. dihydroneopterin aldolase reversible (DHNPA2r), EC 4.1.2.25
   Dihydroneopterin <=> 6-hydroxymethyl dihydropterin + Glycolaldehyde  (cytosol)
   Genes: EC042_3352

177. 6-hydroxymethyl-dihydropterin pyrophosphokinase (HPPK2), EC 2.7.6.3
   6-hydroxymethyl dihydropterin + ATP => 6-hydroxymethyl-dihydropterin pyrophosphate + AMP + H+  (cytosol)
   Genes: EC042_0142

178. Dihydroneopterin epimerase (DHNPTE)
   Dihydroneopterin <=> Dihydromonapterin  (cytosol)
   Genes: EC042_3352

179. Dihydromonapterin reductase (DHMPTR)
   Dihydromonapterin + H+ + NADPH => NADP+ + Tetrahydromonapterin  (cytosol)
   Genes: EC042_1774

180. GTP cyclohydrolase II (25drapp) (GTPCII2), EC 3.5.4.25
   GTP + 3 H2O => 2,5-Diamino-6-(ribosylamino)-4-(3H)-pyrimidinone 5'-phosphate + Formate + 2 H+ + Diphosphate  (cytosol)
   Genes: EC042_1402

181. diaminohydroxyphosphoribosylaminopryrimidine deaminase (25drapp) (DHPPDA2), EC 3.5.4.26
   2,5-Diamino-6-(ribosylamino)-4-(3H)-pyrimidinone 5'-phosphate + H2O + H+ => 5-Amino-6-(5'-phosphoribosylamino)uracil + Ammonium  (cytosol)
   Genes: EC042_0449

182. 5-amino-6-(5-phosphoribosylamino)uracil reductase (APRAUR), EC 1.1.1.193
   5-Amino-6-(5'-phosphoribosylamino)uracil + H+ + NADPH => 5-Amino-6-(5'-phosphoribitylamino)uracil + NADP+  (cytosol)
   Genes: EC042_0449

183. pyrimidine phosphatase (PMDPHT), EC 3.1.3.-, 3.1.3.104
   5-Amino-6-(5'-phosphoribitylamino)uracil + H2O => 4-(1-D-Ribitylamino)-5-aminouracil + Phosphate  (cytosol)

184. GTP diphosphokinase (GTPDPK), EC 2.7.6.5
   ATP + GTP => AMP + Guanosine 3'-diphosphate 5'-triphosphate + H+  (cytosol)
   Genes: EC042_2981

185. guanosine 3'-diphosphate 5'-triphosphate 3'-diphosphatase (GDPTPDP), EC 3.1.7.2
   Guanosine 3'-diphosphate 5'-triphosphate + H2O => GTP + Diphosphate  (cytosol)
   Genes: EC042_3983

186. guanosine-5'-triphosphate,3'-diphosphate diphosphatase (GTPDPDP), EC 3.6.1.11, 3.6.1.40
   Guanosine 3'-diphosphate 5'-triphosphate + H2O => H+ + Phosphate + Guanosine 3',5'-bis(diphosphate)  (cytosol)
   Genes: EC042_4156

187. hydroxyethylthiazole kinase (HETZK), EC 2.7.1.50
   4-Methyl-5-(2-hydroxyethyl)-thiazole + ATP => 4-Methyl-5-(2-phosphoethyl)-thiazole + ADP + H+  (cytosol)
   Genes: EC042_2336

188. hydroxymethylpyrimidine kinase (ATP) (HMPK1), EC 2.7.1.49
   4-Amino-5-hydroxymethyl-2-methylpyrimidine + ATP => 4-Amino-2-methyl-5-phosphomethylpyrimidine + ADP + H+  (cytosol)
   Genes: EC042_2335 or EC042_2627

189. isochorismate synthase (ICHORS), EC 5.4.4.2
   chorismate <=> Isochorismate  (cytosol)
   Genes: EC042_2509

190. isochorismatase (ICHORT), EC 3.3.2.1
   H2O + Isochorismate => 2,3-Dihydro-2,3-dihydroxybenzoate + Pyruvate  (cytosol)
   Genes: EC042_0633

191. Lipoate-ATP adenylate transferase (LIPATPT), EC 2.7.7.63, 6.3.1.20
   ATP + Lipoate => lipoyl-AMP + Diphosphate  (cytosol)
   Genes: EC042_4883

192. Lipoyl-adenylate protein ligase (LIPAMPL)
   lipoyl-AMP => AMP + lipoate (protein bound)  (cytosol)
   Genes: EC042_4883

193. Lipoyl(octanoyl) transferase (LIPOCT)
   H+ + Octanoyl-ACP (n-C8:0ACP) => acyl carrier protein + octanoate (protein bound)  (cytosol)
   Genes: EC042_0665

194. Malonyl-CoA methyltransferase (MALCOAMT)
   S-Adenosyl-L-methionine + Malonyl-CoA => S-Adenosyl-L-homocysteine + malonyl-CoA methyl ester  (cytosol)
   Genes: EC042_0860

195. 3-Oxo-glutaryl-[ACP] methyl ester synthase (OGMEACPS)
   H+ + Malonyl-[acyl-carrier protein] + malonyl-CoA methyl ester => CO2 + CoA + 3-Oxo-glutaryl-[acyl-carrier protein] methyl ester  (cytosol)
   Genes: EC042_1161

196. 3-Oxo-glutaryl-[ACP] methyl ester reductase (OGMEACPR)
   H+ + NADPH + 3-Oxo-glutaryl-[acyl-carrier protein] methyl ester => 3-Hydroxyglutaryl-[acyl-carrier protein] methyl ester + NADP+  (cytosol)
   Genes: EC042_1163

197. 3-Oxo-glutaryl-[ACP] methyl ester dehydratase (OGMEACPD), EC 4.2.1.59
   3-Hydroxyglutaryl-[acyl-carrier protein] methyl ester => Enoylglutaryl-[acyl-carrier protein] methyl ester + H2O  (cytosol)
   Genes: EC042_0178

198. Enoylglutaryl-[ACP] methyl ester reductase (EGMEACPR), EC 1.3.1.10
   Enoylglutaryl-[acyl-carrier protein] methyl ester + H+ + NADPH => Glutaryl-[acyl-carrier protein] methyl ester + NADP+  (cytosol)
   Genes: EC042_1414

199. 3-Oxo-pimeloyl-[ACP] methyl ester synthase (OPMEACPS)
   Glutaryl-[acyl-carrier protein] methyl ester + H+ + Malonyl-[acyl-carrier protein] => acyl carrier protein + CO2 + 3-Oxo-pimeloyl-[acyl-carrier protein] methyl ester  (cytosol)
   Genes: EC042_2564

200. 3-Oxo-pimeloyl-[ACP] methyl ester reductase (OPMEACPR)
   H+ + NADPH + 3-Oxo-pimeloyl-[acyl-carrier protein] methyl ester => 3-Hydroxypimeloyl-[acyl-carrier protein] methyl ester + NADP+  (cytosol)
   Genes: EC042_1163

201. 3-Oxo-pimeloyl-[ACP] methyl ester dehydratase (OPMEACPD), EC 4.2.1.59
   3-Hydroxypimeloyl-[acyl-carrier protein] methyl ester => Enoylpimeloyl-[acyl-carrier protein] methyl ester + H2O  (cytosol)
   Genes: EC042_0178

202. Enoylpimeloyl-[ACP] methyl ester reductase (EPMEACPR), EC 1.3.1.10
   Enoylpimeloyl-[acyl-carrier protein] methyl ester + H+ + NADPH => NADP+ + Pimeloyl-[acyl-carrier protein] methyl ester  (cytosol)
   Genes: EC042_1414

203. Pimeloyl-[ACP] methyl ester esterase (PMEACPE), EC 3.1.1.85
   H2O + Pimeloyl-[acyl-carrier protein] methyl ester => Methanol + Pimeloyl-[acyl-carrier protein]  (cytosol)
   Genes: EC042_3673

204. 3-methyl-2-oxobutanoate hydroxymethyltransferase (MOHMT), EC 2.1.2.11
   3-Methyl-2-oxobutanoate + H2O + 5,10-Methylenetetrahydrofolate => 2-Dehydropantoate + 5,6,7,8-Tetrahydrofolate  (cytosol)
   Genes: EC042_0135

205. 2-dehydropantoate 2-reductase (DPR), EC 1.1.1.169
   2-Dehydropantoate + H+ + NADPH => NADP+ + (R)-Pantoate  (cytosol)
   Genes: EC042_0463 or EC042_4152

206. NAD diphosphatase (NADDP), EC 3.6.1.22, 3.6.1.9
   H2O + NAD+ => AMP + 2 H+ + NMN  (cytosol)
   Genes: EC042_4363 or EC042_2620

207. nicotinamide-nucleotide adenylyltransferase (NMNAT), EC 2.7.7.1, 2.7.7.18
   ATP + H+ + NMN => NAD+ + Diphosphate  (cytosol)
   Genes: EC042_4887 or EC042_0674

208. nicotinamide-nucleotide amidase (NMNDA), EC 3.5.1.42
   H2O + NMN => Ammonium + Nicotinate D-ribonucleotide  (cytosol)

209. NMN nucleosidase (NMNN), EC 3.2.2.14
   H2O + NMN => H+ + Nicotinamide + alpha-D-Ribose 5-phosphate  (cytosol)

210. nicotinamidase (NNAM), EC 3.5.1.19
   H2O + Nicotinamide => Nicotinate + Ammonium  (cytosol)
   Genes: EC042_1934

211. NAD kinase (NADK), EC 2.7.1.23
   ATP + NAD+ => ADP + H+ + NADP+  (cytosol)
   Genes: EC042_2814

212. NAD nucleosidase (NADN), EC 3.2.2.5, 3.2.2.6, 3.5.1.-
   H2O + NAD+ => ADPribose + H+ + Nicotinamide  (cytosol)

213. NADP phosphatase (NADPPPS), EC 3.1.3.-, 3.1.3.1, 3.1.3.2
   H2O + NADP+ => NAD+ + Phosphate  (cytosol)

214. NAD synthase (nh3) (NADS1), EC 6.3.1.5, 6.3.5.1
   ATP + Deamino-NAD+ + Ammonium => AMP + H+ + NAD+ + Diphosphate  (cytosol)
   Genes: EC042_1905

215. Octanoate non-lipoylated apo domain ligase (OCTNLL)
   ATP + H+ + octanoate (n-C8:0) => AMP + octanoate (protein bound) + Diphosphate  (cytosol)
   Genes: EC042_4883

216. o-succinylbenzoate-CoA ligase (SUCBZL), EC 6.2.1.26
   ATP + CoA + o-Succinylbenzoate => AMP + Diphosphate + O-Succinylbenzoyl-CoA  (cytosol)
   Genes: EC042_2504

217. 1,4-dihydroxy-2-napthoyl-CoA synthase (DHNCOAS)
   H+ + O-Succinylbenzoyl-CoA => 1,4-dihydroxy-2-napthoyl-CoA + H2O  (cytosol)
   Genes: EC042_2506

218. 1,4-dihydroxy-2-napthoyl-CoA thioesterase (DHNCOAT)
   1,4-dihydroxy-2-napthoyl-CoA + H2O => CoA + 1,4-Dihydroxy-2-naphthoate + H+  (cytosol)
   Genes: EC042_0762

219. naphthoate synthase (NPHS), EC 4.1.3.36
   O-Succinylbenzoyl-CoA => CoA + 1,4-Dihydroxy-2-naphthoate  (cytosol)
   Genes: EC042_2506

220. thiamine kinase (TMK), EC 2.7.1.89
   ATP + Thiamin => ADP + H+ + Thiamin monophosphate  (cytosol)
   Genes: EC042_1176

221. tyrosine lyase (TYRL), EC 4.1.99.19
   S-Adenosyl-L-methionine + NADPH + L-Tyrosine => p-Cresol + 5'-Deoxyadenosine + dehydroglycine + H+ + L-Methionine + NADP+  (cytosol)
   Genes: EC042_4358

222. Biotin sulfoxide reductase (BSORx)
   d-biotin d-sulfoxide + H+ + NADH => Biotin + H2O + NAD+  (cytosol)
   Genes: EC042_3857

223. nmn hydrolysis (NMNR), EC 3.1.3.-, 3.1.3.5
   H2O + NMN => Phosphate + N-Ribosylnicotinamide  (extracellular space)
   Genes: EC042_2960

224. ribosylnicotinamide kinase (RNMK), EC 2.7.1.22
   ATP + N-Ribosylnicotinamide => ADP + H+ + NMN  (cytosol)
   Genes: EC042_4887

225. Biotin sulfoxide reductase (BSORy), EC 1.-.-.-
   d-biotin d-sulfoxide + H+ + NADPH => Biotin + H2O + NADP+  (cytosol)
   Genes: EC042_3857

226. S-adenosylmethione:2-demethylmenaquinone methyltransferase (AMMQT8_2)
   2-Demethylmenaquinone 8 + S-Adenosyl-L-methionine => S-Adenosyl-L-homocysteine + H+ + Menaquinone 8  (cytosol)
   Genes: EC042_4213

227. L-aspartate oxidase (ASPO4)
   L-Aspartate + Menaquinone 8 => H+ + Iminoaspartate + Menaquinol 8  (cytosol)
   Genes: EC042_2778